Fatty acid metabolism - Acetobacter senegalensis
KEGG pathway asz01212
Organism: Acetobacter senegalensis (Prokaryotes > Bacteria > Alphaproteobacteria > Acetobacter)
Projected from a reference pathway through KEGG orthologs, so not all of it need apply to this organism.
Class: Pathway map

[Fatty acid biosynthesis, elongation (module M00083, complete in this genome)]
(1) Acetyl-[acyl-carrier protein] + Malonyl-[acyl-carrier protein] => Acetoacetyl-[acp]. Acetyl-[acyl-carrier protein] + Malonyl-[acyl-carrier protein] <=> Acetoacetyl-[acp] + CO2 + Acyl-carrier protein (R04355, EC 2.3.1.179). Catalysed by 3-oxoacyl-[acyl-carrier-protein] synthase II: fabF (ASN_3676).
(2) Acetoacetyl-[acp] => (3R)-3-Hydroxybutanoyl-[acyl-carrier protein]. (3R)-3-Hydroxybutanoyl-[acyl-carrier protein] + NADP+ <=> Acetoacetyl-[acp] + NADPH + H+ (R04533, EC 1.1.1.100). Catalysed by 3-oxoacyl-[acyl-carrier protein] reductase: ASN_1343, fabG (ASN_1928), ASN_2109, fabG (ASN_3217), fabG (ASN_3673).
(3) (3R)-3-Hydroxybutanoyl-[acyl-carrier protein] => But-2-enoyl-[acyl-carrier protein]. (3R)-3-Hydroxybutanoyl-[acyl-carrier protein] <=> But-2-enoyl-[acyl-carrier protein] + H2O (R04428, EC 4.2.1.59). Catalysed by 3-hydroxyacyl-[acyl-carrier-protein] dehydratase: fabZ (ASN_2864).
(4) But-2-enoyl-[acyl-carrier protein] => Butyryl-[acp]. Butyryl-[acp] + NAD+ <=> But-2-enoyl-[acyl-carrier protein] + NADH + H+ (R04429, EC 1.3.1.9). Catalysed by enoyl-[acyl-carrier protein] reductase I: fabI (ASN_3707); enoyl-[acyl-carrier protein] reductase II: fabK (ASN_3731). Alternatively: Butyryl-[acp] + NADP+ <=> But-2-enoyl-[acyl-carrier protein] + NADPH + H+ (R04430, EC 1.3.1.10). Catalysed by enoyl-[acyl-carrier protein] reductase I: fabI.
(5) Butyryl-[acp] + Malonyl-[acyl-carrier protein] => 3-Oxohexanoyl-[acp]. Butyryl-[acp] + Malonyl-[acyl-carrier protein] <=> 3-Oxohexanoyl-[acp] + CO2 + Acyl-carrier protein (R04952, EC 2.3.1.179). Catalysed by 3-oxoacyl-[acyl-carrier-protein] synthase II: fabF.
(6) 3-Oxohexanoyl-[acp] => (3R)-3-Hydroxyhexanoyl-[acyl-carrier protein]. (3R)-3-Hydroxyhexanoyl-[acyl-carrier protein] + NADP+ <=> 3-Oxohexanoyl-[acp] + NADPH + H+ (R04953, EC 1.1.1.100). Catalysed by 3-oxoacyl-[acyl-carrier protein] reductase: ASN_1343, fabG, ASN_2109.
(7) (3R)-3-Hydroxyhexanoyl-[acyl-carrier protein] => trans-Hex-2-enoyl-[acp]. (3R)-3-Hydroxyhexanoyl-[acyl-carrier protein] <=> trans-Hex-2-enoyl-[acp] + H2O (R04954, EC 4.2.1.59). Catalysed by 3-hydroxyacyl-[acyl-carrier-protein] dehydratase: fabZ.
(8) trans-Hex-2-enoyl-[acp] => Hexanoyl-[acp]. Hexanoyl-[acp] + NAD+ <=> trans-Hex-2-enoyl-[acp] + NADH + H+ (R04955, EC 1.3.1.9). Catalysed by enoyl-[acyl-carrier protein] reductase I: fabI; enoyl-[acyl-carrier protein] reductase II: fabK. Alternatively: Hexanoyl-[acp] + NADP+ <=> trans-Hex-2-enoyl-[acp] + NADPH + H+ (R04956, EC 1.3.1.10). Catalysed by enoyl-[acyl-carrier protein] reductase I: fabI.
(9) Hexanoyl-[acp] + Malonyl-[acyl-carrier protein] => 3-Oxooctanoyl-[acp]. Hexanoyl-[acp] + Malonyl-[acyl-carrier protein] <=> 3-Oxooctanoyl-[acp] + CO2 + Acyl-carrier protein (R04957, EC 2.3.1.179). Catalysed by 3-oxoacyl-[acyl-carrier-protein] synthase II: fabF.
(10) 3-Oxooctanoyl-[acp] => (3R)-3-Hydroxyoctanoyl-[acyl-carrier protein]. (3R)-3-Hydroxyoctanoyl-[acyl-carrier protein] + NADP+ <=> 3-Oxooctanoyl-[acp] + NADPH + H+ (R04536, EC 1.1.1.100). Catalysed by 3-oxoacyl-[acyl-carrier protein] reductase: ASN_1343, fabG, ASN_2109.
(11) (3R)-3-Hydroxyoctanoyl-[acyl-carrier protein] => trans-Oct-2-enoyl-[acp]. (3R)-3-Hydroxyoctanoyl-[acyl-carrier protein] <=> trans-Oct-2-enoyl-[acp] + H2O (R04537, EC 4.2.1.59). Catalysed by 3-hydroxyacyl-[acyl-carrier-protein] dehydratase: fabZ.
(12) trans-Oct-2-enoyl-[acp] => Octanoyl-[acp]. Octanoyl-[acp] + NAD+ <=> trans-Oct-2-enoyl-[acp] + NADH + H+ (R04958, EC 1.3.1.9). Catalysed by enoyl-[acyl-carrier protein] reductase I: fabI; enoyl-[acyl-carrier protein] reductase II: fabK. Alternatively: Octanoyl-[acp] + NADP+ <=> trans-Oct-2-enoyl-[acp] + NADPH + H+ (R04959, EC 1.3.1.10). Catalysed by enoyl-[acyl-carrier protein] reductase I: fabI.
(13) Octanoyl-[acp] + Malonyl-[acyl-carrier protein] => 3-Oxodecanoyl-[acp]. Octanoyl-[acp] + Malonyl-[acyl-carrier protein] <=> 3-Oxodecanoyl-[acp] + CO2 + Acyl-carrier protein (R04960, EC 2.3.1.179). Catalysed by 3-oxoacyl-[acyl-carrier-protein] synthase II: fabF.
(14) 3-Oxodecanoyl-[acp] => (3R)-3-Hydroxydecanoyl-[acyl-carrier protein]. (3R)-3-Hydroxydecanoyl-[acyl-carrier protein] + NADP+ <=> 3-Oxodecanoyl-[acp] + NADPH (R04534, EC 1.1.1.100). Catalysed by 3-oxoacyl-[acyl-carrier protein] reductase: ASN_1343, fabG, ASN_2109.
(15) (3R)-3-Hydroxydecanoyl-[acyl-carrier protein] => trans-Dec-2-enoyl-[acp]. (3R)-3-Hydroxydecanoyl-[acyl-carrier protein] <=> trans-Dec-2-enoyl-[acp] + H2O (R04535, EC 4.2.1.59). Catalysed by 3-hydroxyacyl-[acyl-carrier-protein] dehydratase: fabZ.
(16) trans-Dec-2-enoyl-[acp] => Decanoyl-[acp]. Decanoyl-[acp] + NAD+ <=> trans-Dec-2-enoyl-[acp] + NADH + H+ (R04961, EC 1.3.1.9). Catalysed by enoyl-[acyl-carrier protein] reductase I: fabI; enoyl-[acyl-carrier protein] reductase II: fabK. Alternatively: Decanoyl-[acp] + NADP+ <=> trans-Dec-2-enoyl-[acp] + NADPH + H+ (R04962, EC 1.3.1.10). Catalysed by enoyl-[acyl-carrier protein] reductase I: fabI.
(17) Decanoyl-[acp] + Malonyl-[acyl-carrier protein] => 3-Oxododecanoyl-[acp]. Decanoyl-[acp] + Malonyl-[acyl-carrier protein] <=> 3-Oxododecanoyl-[acp] + CO2 + Acyl-carrier protein (R04963, EC 2.3.1.179). Catalysed by 3-oxoacyl-[acyl-carrier-protein] synthase II: fabF.
(18) 3-Oxododecanoyl-[acp] => (3R)-3-Hydroxydodecanoyl-[acyl-carrier protein]. (3R)-3-Hydroxydodecanoyl-[acyl-carrier protein] + NADP+ <=> 3-Oxododecanoyl-[acp] + NADPH + H+ (R04964, EC 1.1.1.100). Catalysed by 3-oxoacyl-[acyl-carrier protein] reductase: ASN_1343, fabG, ASN_2109.
(19) (3R)-3-Hydroxydodecanoyl-[acyl-carrier protein] => trans-Dodec-2-enoyl-[acp]. (3R)-3-Hydroxydodecanoyl-[acyl-carrier protein] <=> trans-Dodec-2-enoyl-[acp] + H2O (R04965, EC 4.2.1.59). Catalysed by 3-hydroxyacyl-[acyl-carrier-protein] dehydratase: fabZ.
(20) trans-Dodec-2-enoyl-[acp] => Dodecanoyl-[acyl-carrier protein]. Dodecanoyl-[acyl-carrier protein] + NAD+ <=> trans-Dodec-2-enoyl-[acp] + NADH + H+ (R04724, EC 1.3.1.9). Catalysed by enoyl-[acyl-carrier protein] reductase I: fabI; enoyl-[acyl-carrier protein] reductase II: fabK. Alternatively: Dodecanoyl-[acyl-carrier protein] + NADP+ <=> trans-Dodec-2-enoyl-[acp] + NADPH + H+ (R04725, EC 1.3.1.10). Catalysed by enoyl-[acyl-carrier protein] reductase I: fabI.
(21) Dodecanoyl-[acyl-carrier protein] + Malonyl-[acyl-carrier protein] => 3-Oxotetradecanoyl-[acp]. Dodecanoyl-[acyl-carrier protein] + Malonyl-[acyl-carrier protein] <=> 3-Oxotetradecanoyl-[acp] + CO2 + Acyl-carrier protein (R04726, EC 2.3.1.179). Catalysed by 3-oxoacyl-[acyl-carrier-protein] synthase II: fabF.
(22) 3-Oxotetradecanoyl-[acp] => (3R)-3-Hydroxytetradecanoyl-[acyl-carrier protein]. (3R)-3-Hydroxytetradecanoyl-[acyl-carrier protein] + NADP+ <=> 3-Oxotetradecanoyl-[acp] + NADPH + H+ (R04566, EC 1.1.1.100). Catalysed by 3-oxoacyl-[acyl-carrier protein] reductase: ASN_1343, fabG, ASN_2109.
(23) (3R)-3-Hydroxytetradecanoyl-[acyl-carrier protein] => trans-Tetradec-2-enoyl-[acp]. (3R)-3-Hydroxytetradecanoyl-[acyl-carrier protein] <=> trans-Tetradec-2-enoyl-[acp] + H2O (R04568, EC 4.2.1.59). Catalysed by 3-hydroxyacyl-[acyl-carrier-protein] dehydratase: fabZ.
(24) trans-Tetradec-2-enoyl-[acp] => Tetradecanoyl-[acp]. Tetradecanoyl-[acp] + NAD+ <=> trans-Tetradec-2-enoyl-[acp] + NADH + H+ (R04966, EC 1.3.1.9). Catalysed by enoyl-[acyl-carrier protein] reductase I: fabI; enoyl-[acyl-carrier protein] reductase II: fabK. Alternatively: Tetradecanoyl-[acp] + NADP+ <=> trans-Tetradec-2-enoyl-[acp] + NADPH + H+ (R04967, EC 1.3.1.10). Catalysed by enoyl-[acyl-carrier protein] reductase I: fabI.
(25) Tetradecanoyl-[acp] + Malonyl-[acyl-carrier protein] => 3-Oxohexadecanoyl-[acp]. Tetradecanoyl-[acp] + Malonyl-[acyl-carrier protein] <=> 3-Oxohexadecanoyl-[acp] + CO2 + Acyl-carrier protein (R04968, EC 2.3.1.179). Catalysed by 3-oxoacyl-[acyl-carrier-protein] synthase II: fabF.
(26) 3-Oxohexadecanoyl-[acp] => (3R)-3-Hydroxypalmitoyl-[acyl-carrier protein]. (3R)-3-Hydroxypalmitoyl-[acyl-carrier protein] + NADP+ <=> 3-Oxohexadecanoyl-[acp] + NADPH + H+ (R04543, EC 1.1.1.100). Catalysed by 3-oxoacyl-[acyl-carrier protein] reductase: ASN_1343, fabG, ASN_2109.
(27) (3R)-3-Hydroxypalmitoyl-[acyl-carrier protein] => trans-Hexadec-2-enoyl-[acp]. (3R)-3-Hydroxypalmitoyl-[acyl-carrier protein] <=> trans-Hexadec-2-enoyl-[acp] + H2O (R04544, EC 4.2.1.59). Catalysed by 3-hydroxyacyl-[acyl-carrier-protein] dehydratase: fabZ.
(28) trans-Hexadec-2-enoyl-[acp] => Hexadecanoyl-[acp]. Hexadecanoyl-[acp] + NAD+ <=> trans-Hexadec-2-enoyl-[acp] + NADH + H+ (R04969, EC 1.3.1.9). Catalysed by enoyl-[acyl-carrier protein] reductase I: fabI; enoyl-[acyl-carrier protein] reductase II: fabK. Alternatively: Hexadecanoyl-[acp] + NADP+ <=> trans-Hexadec-2-enoyl-[acp] + NADPH + H+ (R04970, EC 1.3.1.10). Catalysed by enoyl-[acyl-carrier protein] reductase I: fabI.

[Fatty acid biosynthesis, initiation (module M00082, complete in this genome)]
(1) Acetyl-CoA => Malonyl-CoA. ATP + Acetyl-CoA + HCO3- <=> ADP + Orthophosphate + Malonyl-CoA (R00742, EC 6.4.1.2). Catalysed by acetyl-CoA carboxylase, biotin carboxylase subunit: accC (ASN_1241), ASN_3277; acetyl-CoA carboxylase carboxyl transferase subunit alpha: accA (ASN_355); acetyl-CoA carboxylase carboxyl transferase subunit beta: accD (ASN_1716); acetyl-CoA carboxylase biotin carboxyl carrier protein: accB (ASN_1240), accB (ASN_3278).
(2) Malonyl-CoA => Malonyl-[acyl-carrier protein]. Malonyl-CoA + Acyl-carrier protein <=> CoA + Malonyl-[acyl-carrier protein] (R01626, EC 2.3.1.39). Catalysed by [acyl-carrier-protein] S-malonyltransferase: fabD (ASN_3672).
(3) From the substrate of step 1: Acetyl-CoA => Acetyl-[acyl-carrier protein]. Reaction R01624. No gene is listed for this step.
(4) Acetyl-[acyl-carrier protein] + Malonyl-[acyl-carrier protein] => Acetoacetyl-[acp]. Reaction R04355 (fabF), as in step 1 of module M00083.
  Alternative to steps 3-4: Acetyl-CoA + Malonyl-[acyl-carrier protein] => Acetoacetyl-[acp]. Acetyl-CoA + Malonyl-[acyl-carrier protein] <=> Acetoacetyl-[acp] + CoA + CO2 (R10707, EC 2.3.1.180). Catalysed by 3-oxoacyl-[acyl-carrier-protein] synthase III: fabH (ASN_3026).

[Further reactions]
  (S)-3-Hydroxyhexadecanoyl-CoA <=> 3-Oxopalmitoyl-CoA. (S)-3-Hydroxyhexadecanoyl-CoA + NAD+ <=> 3-Oxopalmitoyl-CoA + NADH + H+ (R04737, EC 1.1.1.35). Catalysed by 3-hydroxyacyl-CoA dehydrogenase: paaC (ASN_1366).
  (S)-3-Hydroxytetradecanoyl-CoA <=> 3-Oxotetradecanoyl-CoA. (S)-3-Hydroxytetradecanoyl-CoA + NAD+ <=> 3-Oxotetradecanoyl-CoA + NADH (R04739, EC 1.1.1.35). Catalysed by 3-hydroxyacyl-CoA dehydrogenase: paaC.
  (S)-3-Hydroxydodecanoyl-CoA <=> 3-Oxododecanoyl-CoA. (S)-3-Hydroxydodecanoyl-CoA + NAD+ <=> 3-Oxododecanoyl-CoA + NADH + H+ (R04741, EC 1.1.1.35). Catalysed by 3-hydroxyacyl-CoA dehydrogenase: paaC.
  (S)-Hydroxydecanoyl-CoA <=> 3-Oxodecanoyl-CoA. (S)-Hydroxydecanoyl-CoA + NAD+ <=> 3-Oxodecanoyl-CoA + NADH + H+ (R04743, EC 1.1.1.35). Catalysed by 3-hydroxyacyl-CoA dehydrogenase: paaC.
  (S)-3-Hydroxyoctanoyl-CoA <=> 3-Oxooctanoyl-CoA. (S)-3-Hydroxyoctanoyl-CoA + NAD+ <=> 3-Oxooctanoyl-CoA + NADH + H+ (R04745, EC 1.1.1.35). Catalysed by 3-hydroxyacyl-CoA dehydrogenase: paaC.
  (S)-Hydroxyhexanoyl-CoA <=> 3-Oxohexanoyl-CoA. (S)-Hydroxyhexanoyl-CoA + NAD+ <=> 3-Oxohexanoyl-CoA + NADH + H+ (R04748, EC 1.1.1.35). Catalysed by 3-hydroxyacyl-CoA dehydrogenase: paaC.
  (S)-3-Hydroxybutanoyl-CoA <=> Acetoacetyl-CoA. (S)-3-Hydroxybutanoyl-CoA + NAD+ <=> Acetoacetyl-CoA + NADH + H+ (R01975, EC 1.1.1.35). Catalysed by 3-hydroxyacyl-CoA dehydrogenase: paaC.
  Hexadecanoyl-[acp] => 3-Oxostearoyl-[acp]. Hexadecanoyl-[acp] + Malonyl-[acyl-carrier protein] <=> 3-Oxostearoyl-[acp] + Acyl-carrier protein + CO2 (R07762, EC 2.3.1.179). Catalysed by 3-oxoacyl-[acyl-carrier-protein] synthase II: fabF.
  3-Oxostearoyl-[acp] => (3R)-3-Hydroxyoctadecanoyl-[acyl-carrier protein]. 3-Oxostearoyl-[acp] + NADPH + H+ <=> (3R)-3-Hydroxyoctadecanoyl-[acyl-carrier protein] + NADP+ (R07763, EC 1.1.1.100). Catalysed by 3-oxoacyl-[acyl-carrier protein] reductase: ASN_1343, fabG, ASN_2109.
  (3R)-3-Hydroxyoctadecanoyl-[acyl-carrier protein] => (2E)-Octadecenoyl-[acp]. (3R)-3-Hydroxyoctadecanoyl-[acyl-carrier protein] <=> (2E)-Octadecenoyl-[acp] + H2O (R07764, EC 2.3.1.-, 4.2.1.-). Catalysed by 3-hydroxyacyl-[acyl-carrier-protein] dehydratase: fabZ.
  (2E)-Octadecenoyl-[acp] => Octadecanoyl-[acyl-carrier protein]. (2E)-Octadecenoyl-[acp] + NADH + H+ <=> Octadecanoyl-[acyl-carrier protein] + NAD+ (R07765, EC 1.3.1.9). Catalysed by enoyl-[acyl-carrier protein] reductase I: fabI; enoyl-[acyl-carrier protein] reductase II: fabK.

[Modules complete in this genome]
  Fatty acid biosynthesis, initiation (M00082)
  Fatty acid biosynthesis, elongation (M00083)
